Lactobacillus paracollinoides strain TMW 1.1979 (Tjmoutinho/Lactobacillus): Glycerolipid metabolism
Organism: Secundilactobacillus paracollinoides
5 reactions and 14 genes.
The model file names no subsystems; reactions are grouped by the subsystem or pathway that their identifiers have in BiGG, VMH, KEGG or MetaCyc, so a group may be only a fragment of its pathway.

- NAD + Glycerol <-> NADH + H+ + Glycerone in the cytosol. glycerol:NAD+ 2-oxidoreductase (EC 1.1.1.6), encoded by 240427_._19_._peg_._682 or 240427_._19_._peg_._682.
- ATP + Glycerol <-> ADP + H+ + Glycerol-3-phosphate in the cytosol. ATP:glycerol 3-phosphotransferase (EC 2.7.1.30), encoded by 240427_._19_._peg_._2649 or 240427_._19_._peg_._469.
- NAD + Glycerol <-> NADH + H+ + D-Glyceraldehyde in the cytosol. Glycerol:NAD+ oxidoreductase (EC 1.1.1.-, 1.1.1.1, 1.1.1.21), encoded by 240427_._19_._peg_._1039 or 240427_._19_._peg_._1050 or 240427_._19_._peg_._1461 or 240427_._19_._peg_._2103 or 240427_._19_._peg_._2458 or 240427_._19_._peg_._2524 or 240427_._19_._peg_._2747 or 240427_._19_._peg_._747.
- H2O + NAD + D-Glyceraldehyde -> NADH + 2 H+ + Glycerate in the cytosol. D-Glyceraldehyde:NAD+ oxidoreductase (EC 1.2.1.3), encoded by 240427_._19_._peg_._843 or 240427_._19_._peg_._844.
- NAD + 1,3-Propanediol <-> NADH + H+ + 3-Hydroxypropanal in the cytosol. propane-1,3-diol:NAD+ 1-oxidoreductase (EC 1.1.1.202), encoded by 240427_._19_._peg_._759 or 240427_._19_._peg_._759.